D-Glutamine and D-glutamate metabolism in Clostridium sp. CAG:1024
Subsystem of 1262770.0 (lanl/friendlyNets), a genome-scale metabolic model of Clostridium sp. CAG:1024. It holds 3 reactions and 3 genes.
The model file names no subsystems; reactions are grouped by the subsystem or pathway that their identifiers have in BiGG, VMH, KEGG or MetaCyc, so a group may be only a fragment of its pathway.

1. UDP-N-acetylmuramate:L-alanine ligase (ADP-forming) (rxn02286_c0), EC 6.3.2.8
   UDP-MurNAc + ATP + L-Alanine -> UDP-N-acetylmuramoyl-L-alanine + ADP + Phosphate + H+  (cytosol)
   Genes: CCX42684.1

2. UDP-N-acetylmuramoyl-L-alanine:D-glutamate ligase(ADP-forming) (rxn02008_c0), EC 6.3.2.9
   D-Glutamate + ATP + UDP-N-acetylmuramoyl-L-alanine -> ADP + Phosphate + H+ + UDP-N-acetylmuramoyl-L-alanyl-D-glutamate  (cytosol)
   Genes: CCX42546.1

3. glutamate racemase (rxn00193_c0), EC 5.1.1.3
   L-Glutamate <-> D-Glutamate  (cytosol)
   Genes: CCX42300.1